Purine catabolism in Escherichia coli DEC7A
Subsystem of AGORA2 Escherichia coli DEC7A, a genome-scale metabolic model of Escherichia coli DEC7A, version 2.01. It holds 17 reactions and 22 genes.

1. 5aizc decarboxylase (5AIZCDC), EC 4.1.1.21
   5-amino-1-(5-phospho-D-ribosyl)imidazole-4-carboxylate + H+ => 5-amino-1-(5-phospho-D-ribosyl)imidazole + CO2  (cytosol)
   Genes: (ECDEC7A_RS19575 and ECDEC7A_RS19580) or ECDEC7A_RS19580 or ECDEC7A_RS19575

2. 5-Hydroxyisourate amidohydrolase (5HISAH)
   5-Hydroxyisourate + H2O <=> 5-Hydroxy-2-oxo-4-ureido-2,5-dihydro-1H-imidazole-5-carboxylate + H+  (cytosol)
   Genes: WP_000126556.1 or ECDEC7A_RS17055

3. Adenosine Deaminase (ADA), EC 3.5.4.4
   Adenosine + H2O + H+ => Inosine + Ammonium  (cytosol)
   Genes: ECDEC7A_RS14335 or WP_000567478.1

4. Purine-Nucleoside Phosphorylase (Inosine) (PUNP5), EC 2.4.2.1, 2.4.2.15
   Inosine + phosphate <=> Hypoxanthine + alpha-D-Ribose 1-phosphate  (cytosol)
   Genes: ECDEC7A_RS22150 or WP_000224877.1

5. Purine-Nucleoside Phosphorylase (Deoxyinosine) (PUNP6), EC 2.4.2.1, 2.4.2.4
   Deoxyinosine + phosphate <=> 2-Deoxy-D-ribose 1-phosphate + Hypoxanthine  (cytosol)
   Genes: ECDEC7A_RS22150 or WP_000224877.1

6. Purine-Nucleoside Phosphorylase (Deoxyadenosine) (PUNP2), EC 2.4.2.1
   2-deoxyadenosine + phosphate <=> 2-Deoxy-D-ribose 1-phosphate + Adenine  (cytosol)
   Genes: ECDEC7A_RS22150 or WP_000224877.1

7. Purine-Nucleoside Phosphorylase (Deoxyguanosine) (PUNP4), EC 2.4.2.1, 2.4.2.4
   Deoxyguanosine + phosphate <=> 2-Deoxy-D-ribose 1-phosphate + Guanine  (cytosol)
   Genes: ECDEC7A_RS22150 or WP_000224877.1

8. Guanine Deaminase (GUAD), EC 3.5.4.3
   Guanine + H2O + H+ => Ammonium + Xanthine  (cytosol)
   Genes: (WP_001423969.1 or ECDEC7A_RS07670) or (ECDEC7A_RS14335 or WP_000567478.1)

9. Xanthine phosphoribosyltransferase, reversible (XPPTr), EC 2.4.2.22, 2.4.2.8
   Diphosphate + Xanthosine 5-phosphate <=> 5-Phospho-alpha-D-ribose 1-diphosphate + Xanthine  (cytosol)
   Genes: ECDEC7A_RS21490 or ECDEC7A_RS20700 or WP_001291992.1

10. Xanthine:NAD+ Oxidoreductase (r0502), EC 1.17.1.4
   H2O + NAD+ + Xanthine => H+ + NADH + Urate  (cytosol)
   Genes: ECDEC7A_RS20650 or (ECDEC7A_RS07750 and ECDEC7A_RS07740 and ECDEC7A_RS07745)

11. Purine-Nucleoside Phosphorylase (Guanosine) (PUNP3), EC 2.4.2.1, 2.4.2.15
   Guanosine + phosphate <=> Guanine + alpha-D-Ribose 1-phosphate  (cytosol)
   Genes: ECDEC7A_RS22150 or WP_000224877.1

12. Purine nucleoside:orthophosphate ribosyltransferase (PNSDOPRT)
   Nebularine + phosphate <=> Purine + alpha-D-Ribose 1-phosphate  (cytosol)
   Genes: WP_000224877.1

13. adenosine hydrolase (ADNUC), EC 3.2.2.8
   Adenosine + H2O => Adenine + D-ribose  (cytosol)
   Genes: ECDEC7A_RS11430 or ECDEC7A_RS21950

14. allantoinase (ALLTN), EC 3.5.2.5
   Allantoin + H2O => allantoate + H+  (cytosol)
   Genes: ECDEC7A_RS19630

15. 5-Nucleotidase (IMP) (NTD11), EC 3.1.3.5, 3.1.3.99
   H2O + IMP => Inosine + phosphate  (cytosol)
   Genes: ECDEC7A_RS19755

16. ureidoglycolate dehydrogenase (URDGLYCD), EC 1.1.1.154
   NAD+ + (-)-Ureidoglycolate => H+ + NADH + Oxalureate  (cytosol)
   Genes: ECDEC7A_RS19605 or ECDEC7A_RS19605

17. (S)-urdglyc[c]:nad[c]P+ oxidoreductase (URDGLYCR), EC 1.1.1.154
   NADP+ + (-)-Ureidoglycolate <=> H+ + NADPH + Oxalureate  (cytosol)
   Genes: ECDEC7A_RS19605 or ECDEC7A_RS19605